Phospholipid Biosynthesis CL(16:1(9Z)/14:0/16:1(9Z)/14:0) (SMP0121746, PW123054)

Organism: Pseudomonas aeruginosa
Category: Metabolite Pathway / Metabolic
Propagated by homology from SMP0001435

Description
Phospholipids are membrane components in P. aeruginosa. All phospholipids contain sn-glycerol-3-phosphate esterified with fatty acids at the sn-1 and sn-2 positions. The reaction starts from a glycerone phosphate (dihydroxyacetone phosphate) produced in glycolysis. The glycerone phosphate is transformed into an sn-glycerol 3-phosphate (glycerol 3 phosphate) by NADPH-driven glycerol-3-phosphate dehydrogenase. sn-Glycerol 3-phosphate is transformed to a 1-acyl-sn-glycerol 3-phosphate (lysophosphatidic acid). This can be achieved by an sn-glycerol-3-phosphate acyltransferase that interacts either with a long-chain acyl-CoA or with an acyl-[acp]. The 1-acyl-sn-glycerol 3-phosphate is transformed into a 1,2-diacyl-sn-glycerol 3-phosphate (phosphatidic acid) through a 1-acylglycerol-3-phosphate O-acyltransferase. This compound is then converted into a CPD-diacylglycerol through a CTP phosphatidate cytididyltransferase. CPD-diacylglycerol can be transformed either into an L-1-phosphatidylserine or an L-1-phosphatidylglycerol-phosphate through a phosphatidylserine synthase or a phosphatidylglycerophosphate synthase, respectively. The L-1-phosphatidylserine transforms into L-1-phosphatidylethanolamine through a phosphatidylserine decarboxylase. On the other hand, L-1-phosphatidylglycerol-phosphate gets transformed into an L-1-phosphatidyl-glycerol through a phosphatidylglycerophosphatase. These 2 products combine to produce a cardiolipin and an ethanolamine. The L-1 phosphatidyl-glycerol can also interact with cardiolipin synthase resulting in a glycerol and a cardiolipin.

Reactions
1. Dihydroxyacetone phosphate + Hydrogen Ion + NADPH => NADP + Glycerol 3-phosphate; catalyst: glycerol-3-phosphate dehydrogenase (aerobic); EC 1.1.1.94
2. Palmitoleyl-CoA + Glycerol 3-phosphate => Coenzyme A + LPA(16:1(9Z)/0:0); catalyst: Glycerol-3-phosphate acyltransferase (plsB)
3. LPA(16:1(9Z)/0:0) + acyl-[acp] => a holo-[acyl-carrier protein] + PA(16:1(9Z)/14:0); EC 2.3.1.51
4. Cytidine triphosphate + Hydrogen Ion + PA(16:1(9Z)/14:0) => CDP-DG(16:1(9Z)/14:0) + Pyrophosphate
5. CDP-DG(16:1(9Z)/14:0) + Glycerol 3-phosphate => Cytidine monophosphate + PGP(16:1(9Z)/14:0) + Hydrogen Ion; EC 2.7.8.5
6. PGP(16:1(9Z)/14:0) + Water => PG(16:1(9Z)/14:0) + Phosphate; catalyst: phosphatidylglycerophosphatase
7. 2 PG(16:1(9Z)/14:0) => Glycerol + CL(16:1(9Z)/14:0/16:1(9Z)/14:0); catalyst: cardiolipin synthase (clsA); EC 2.7.8.-
8. L-Serine + CDP-DG(16:1(9Z)/14:0) => Cytidine monophosphate + Hydrogen Ion + PS(16:1(9Z)/14:0)
9. Hydrogen Ion + PS(16:1(9Z)/14:0) => PE(16:1(9Z)/14:0) + Carbon dioxide; catalyst: Phosphatidylserine decarboxylase proenzyme (psd)
10. PE(16:1(9Z)/14:0) + PG(16:1(9Z)/14:0) => Ethanolamine + CL(16:1(9Z)/14:0/16:1(9Z)/14:0)
11. LPA(16:1(9Z)/0:0) + Tetradecanoyl-CoA => Coenzyme A + PA(16:1(9Z)/14:0)
12. acyl-[acp] + Glycerol 3-phosphate => a holo-[acyl-carrier protein] + LPA(16:1(9Z)/0:0); catalyst: Glycerol-3-phosphate acyltransferase (plsB); EC 2.3.1.15

Linked pathways
Glycolysis and Pyruvate Dehydrogenase (SMP0000807) via Dihydroxyacetone phosphate

Proteins
Cardiolipin synthase A (clsA, B7V5T6); acyl-[acp]; Phosphatidylserine decarboxylase proenzyme (psd, A6VD70); Glycerol-3-phosphate acyltransferase (plsB, B7V2U0)

Metabolites
CDP-DG(16:1(9Z)/14:0); CL(16:1(9Z)/14:0/16:1(9Z)/14:0); Carbon dioxide; Coenzyme A; Cytidine monophosphate; Cytidine triphosphate; Dihydroxyacetone phosphate; Ethanolamine; Glycerol; Glycerol 3-phosphate; Hydrogen Ion; L-Serine; LPA(16:1(9Z)/0:0); NADP; NADPH; PA(16:1(9Z)/14:0); PE(16:1(9Z)/14:0); PG(16:1(9Z)/14:0); PGP(16:1(9Z)/14:0); PS(16:1(9Z)/14:0); Palmitoleyl-CoA; Phosphate; Pyrophosphate; Tetradecanoyl-CoA; Water; a holo-[acyl-carrier protein]

References
PMID 17038190, PMID 28767643, PMID 8654980, PMID 10984043, PMID 19047519